One subsystem of iYali4_corr (SysBioChalmers/Yarrowia_Multifactor), a genome-scale metabolic model of Yarrowia lipolytica CLIB122: 3 reactions.

reaction | equation | compartment | EC | gene rule | PMID
bicarbonate formation | H2O[mi] + carbon dioxide[mi] <=> H+_p+1[mi] + bicarbonate[mi] | several | - | - | -
bicarbonate formation | H2O[cy] + carbon dioxide[cy] <=> H+_p+1[cy] + bicarbonate[cy] | several | - | - | -
bicarbonate formation | H2O[ex] + carbon dioxide[ex] => H+_p+1[ex] + bicarbonate[ex] | several | - | - | - Closed in the default model.

Subsystem: Nitrogen metabolism